A KEGG organism pathway
Organism: Bifidobacterium adolescentis BBMN23 (Prokaryotes > Bacteria > Actinomycetota > Bifidobacterium)
Derived from the reference map by orthology, which does not show that the pathway is active here.
Only part of this genome's gene assignments is listed here.

Reaction sequence 1
1) Oxaloacetate + Acetyl-CoA <=> Citrate. Citrate + CoA <=> Acetyl-CoA + H2O + Oxaloacetate (R00351, EC 2.3.3.1). Catalysed by citrate synthase: BBMN23_0500.
2) Citrate <=> Isocitrate. Citrate <=> cis-Aconitate + H2O (R01325, EC 4.2.1.3). Catalysed by aconitate hydratase: BBMN23_1194. Then: Isocitrate <=> cis-Aconitate + H2O (R01900, EC 4.2.1.3). Catalysed by aconitate hydratase: BBMN23_1194. Alternatively: Citrate <=> Isocitrate (R01324, EC 4.2.1.3). Catalysed by aconitate hydratase: BBMN23_1194.
3) Isocitrate => 2-Oxoglutarate. Isocitrate + NADP+ <=> Oxalosuccinate + NADPH + H+ (R01899, EC 1.1.1.42). Catalysed by isocitrate dehydrogenase: BBMN23_0903. Then: Oxalosuccinate <=> 2-Oxoglutarate + CO2 (R00268, EC 1.1.1.42). Catalysed by isocitrate dehydrogenase: BBMN23_0903. Alternatively: Isocitrate + NADP+ <=> 2-Oxoglutarate + CO2 + NADPH + H+ (R00267, EC 1.1.1.42). Catalysed by isocitrate dehydrogenase: BBMN23_0903.

Reaction sequence 2 (genes listed for only part of it)
1) Acetyl-CoA + Oxaloacetate <=> Citrate. Reaction R00351 (BBMN23_0500), as in step 1 of reaction sequence 1.
2) Citrate <=> Isocitrate. Reaction R01325 (BBMN23_1194), as in step 2 of reaction sequence 1. Then: Reaction R01900 (BBMN23_1194), as in step 2 of reaction sequence 1. Alternatively: Reaction R01324 (BBMN23_1194), as in step 2 of reaction sequence 1.
3) Isocitrate => 2-Oxoglutarate. Reaction R01899 (BBMN23_0903), as in step 3 of reaction sequence 1. Then: Reaction R00268 (BBMN23_0903), as in step 3 of reaction sequence 1. Alternatively: Reaction R00267 (BBMN23_0903), as in step 3 of reaction sequence 1.
4) 2-Oxoglutarate + Enzyme N6-(lipoyl)lysine => [Dihydrolipoyllysine-residue succinyltransferase] S-succinyldihydrolipoyllysine. Reaction R00621 then R03316 or R01700.
5) [Dihydrolipoyllysine-residue succinyltransferase] S-succinyldihydrolipoyllysine <=> Succinyl-CoA + Enzyme N6-(dihydrolipoyl)lysine. Reaction R02570.
6) Enzyme N6-(dihydrolipoyl)lysine <=> Enzyme N6-(lipoyl)lysine. Enzyme N6-(dihydrolipoyl)lysine + NAD+ <=> Enzyme N6-(lipoyl)lysine + NADH + H+ (R07618, EC 1.8.1.4). Catalysed by dihydrolipoyl dehydrogenase: BBMN23_1084.
7) Succinyl-CoA <=> Succinate. ATP + Succinate + CoA <=> ADP + Orthophosphate + Succinyl-CoA (R00405, EC 6.2.1.5). Catalysed by succinyl-CoA synthetase alpha subunit: BBMN23_0936; succinyl-CoA synthetase beta subunit: BBMN23_0935.
8) Succinate <=> Fumarate. Quinone + Succinate <=> Hydroquinone + Fumarate (R02164, EC 1.3.5.1). Catalysed by succinate dehydrogenase flavoprotein subunit: BBMN23_0639; succinate dehydrogenase iron-sulfur subunit: BBMN23_0638.
9) Fumarate <=> (S)-Malate. Reaction R01082.
10) (S)-Malate => Oxaloacetate. Reaction R00342 or R00361.

This pathway is Citrate cycle (TCA cycle) - Bifidobacterium adolescentis BBMN23.
KEGG pathway bado00020
Class: Metabolism > Carbohydrate metabolism

The citrate cycle (TCA cycle, Krebs cycle) is an important aerobic pathway for the final steps of the oxidation of carbohydrates and fatty acids. The cycle starts with acetyl-CoA, the activated form of acetate, derived from glycolysis and pyruvate oxidation for carbohydrates and from beta oxidation of fatty acids. The two-carbon acetyl group in acetyl-CoA is transferred to the four-carbon compound of oxaloacetate to form the six-carbon compound of citrate. In a series of reactions two carbons in citrate are oxidized to CO2 and the reaction pathway supplies NADH for use in the oxidative phosphorylation and other metabolic processes. The pathway also supplies important precursor metabolites including 2-oxoglutarate. At the end of the cycle the remaining four-carbon part is transformed back to oxaloacetate. According to the genome sequence data, many organisms seem to lack genes for the full cycle, but contain genes for specific segments.

Modules complete in this genome
* Citrate cycle, first carbon oxidation, oxaloacetate => 2-oxoglutarate (M00010)
